Fructose and mannose metabolism in Enterococcus faecium E1972
Subsystem of AGORA2 Enterococcus faecium E1972, a genome-scale metabolic model of Enterococcus faecium E1972, version 2.01. It holds 11 reactions and 15 genes.

1. D-Fructose 1-Phosphate D-Glyceraldehyde-3-Phosphate-Lyase (FBA2), EC 4.1.2.13
   D-Fructose 1-phosphate ⇌ Dihydroxyacetone phosphate + D-Glyceraldehyde  (cytosol)
   Genes: OK9_RS07250 or OK9_RS14445 or OK9_RS16465
   Rhea 30854; KEGG R02568; MetaNetX MNXR99460

2. Rhamnulose-1-phosphate aldolase (RMPA), EC 4.1.2.19
   L-Rhamnulose 1-phosphate ⇌ Dihydroxyacetone phosphate + (S)-lactaldehyde  (cytosol)
   Genes: OK9_RS17205
   MetaNetX MNXR84117

3. Hexokinase (D-Mannose:ATP) (HEX4), EC 2.7.1.1, 2.7.1.7
   ATP + D-Mannose → ADP + H+ + D-Mannose 6-phosphate  (cytosol)
   Rhea 11031; KEGG R01326; MetaNetX MNXR95795

4. Mannose-6-Phosphate Isomerase (MAN6PI), EC 5.3.1.8
   D-Mannose 6-phosphate ⇌ D-Fructose 6-phosphate  (cytosol)
   Genes: OK9_RS19635 or OK9_RS15165
   KEGG R01819; MetaNetX MNXR101382

5. D-Fructose-6-phosphate D-erythrose-4-phosphate-lyase (F6PE4PL), EC 4.1.2.22
   D-Fructose 6-phosphate + phosphate → Acetyl phosphate + D-Erythrose 4-phosphate + H2O  (cytosol)
   Genes: OK9_RS10050
   MetaNetX MNXR84793

6. mannitol-1-phosphate 5-dehydrogenase (M1PD), EC 1.1.1.17
   D-Mannitol 1-phosphate + NAD+ ⇌ D-Fructose 6-phosphate + H+ + NADH  (cytosol)
   Genes: OK9_RS15125
   MetaNetX MNXR83262

7. Phosphomannomutase (PMANM), EC 5.4.2.8
   D-Mannose 1-phosphate ⇌ D-Mannose 6-phosphate  (cytosol)
   Genes: OK9_RS06800
   Rhea 11143; KEGG R01818; MetaNetX MNXR101729

8. Hexokinase (D-Fructose:ATP) (HEX7), EC 2.7.1.1, 2.7.1.4
   ATP + D-Fructose → ADP + D-Fructose 6-phosphate + H+  (cytosol)
   KEGG R00867; MetaNetX MNXR100614

9. Alpha-galactosidase (EC 3.2.1.22) (MANA4)
   H2O + mannotriose (beta-1,4) ⇌ D-Galactose + Melibiose  (cytosol)
   Genes: OK9_RS19540 or OK9_RS19560 or OK9_RS20200 or OK9_RS10470
   MetaNetX MNXR79744

10. L-rhamnose isomerase (RMI), EC 5.3.1.14
   L-Rhamnose ⇌ L-Rhamnulose  (cytosol)
   Genes: OK9_RS17210
   MetaNetX MNXR4630

11. rhamnulokinase (RMK), EC 2.7.1.5
   ATP + L-Rhamnulose → ADP + H+ + L-Rhamnulose 1-phosphate  (cytosol)
   Genes: OK9_RS17215
   MetaNetX MNXR4631

Genes: OK9_RS10050, OK9_RS07250, OK9_RS14445, OK9_RS16465, OK9_RS15125, OK9_RS19635, OK9_RS15165, OK9_RS19540, OK9_RS19560, OK9_RS20200, OK9_RS10470, OK9_RS06800, OK9_RS17210, OK9_RS17215, OK9_RS17205